AGORA2 Helicobacter pylori 908: Tyrosine metabolism
Organism: Helicobacter pylori 908
5 reactions and 7 genes.
Reactions are grouped by the subsystem they have in other AGORA2 strains.

1. 3, 4-Dihydroxyphenylethyleneglycol:NAD+ Oxidoreductase, EC 1.1.1.1
   3,4-Dihydroxymandelaldehyde + H+ + NADH ⇌ 3,4-Dihydroxyphenylethyleneglycol + NAD+  (cytoplasm)
   Genes: HP908_RS05150 or HP908_RS07195
   Rhea 31150; KEGG R04880; MetaNetX MNXR94833

2. prephenate dehydrogenase, EC 1.3.1.12
   NAD+ + Prephenate → 3-(4-hydroxyphenyl)pyruvate + CO2 + NADH  (cytoplasm)
   Genes: HP908_RS06510 or WP_041201198.1
   MetaNetX MNXR4402

3. Tyrosine Transaminase, EC 2.6.1.1, 2.6.1.5, 2.6.1.57, 2.6.1.9
   2-Oxoglutarate + L-tyrosine ⇌ 3-(4-hydroxyphenyl)pyruvate + L-glutamate  (cytoplasm)
   Genes: HP908_RS03200 or WP_001147092.1
   KEGG R00734; MetaNetX MNXR105000

4. PrephenateNADP+ oxidoreductase(decarboxylating), EC 1.3.1.13
   NADP+ + Prephenate → 3-(4-hydroxyphenyl)pyruvate + CO2 + NADPH  (cytoplasm)
   Genes: HP908_RS06510 or WP_041201198.1
   MetaNetX MNXR4403

5. ATP:[protein]-L-tyrosine O-phosphotransferase (receptor-type)
   ATP + H+ + Protein tyrosine ⇌ Protein Tyrosine Phosphate + ADP  (cytoplasm)
   Genes: WP_001168603.1